Inositol phosphate metabolism in Lacticaseibacillus rhamnosus
Subsystem of Lactobacillus rhamnosus strain 769_LRHA (Tjmoutinho/Lactobacillus), a genome-scale metabolic model of Lacticaseibacillus rhamnosus. It holds 6 reactions and 6 genes.
The model file names no subsystems; reactions are grouped by the subsystem or pathway that their identifiers have in BiGG, VMH, KEGG or MetaCyc, so a group may be only a fragment of its pathway.

- H2O + Inositol 1-phosphate => Phosphate + L-Inositol in the cytosol. 1D-myo-Inositol 1-phosphate phosphohydrolase (EC 3.1.3.25), encoded by 47715__SBML_DOToSBML_DOT__peg_._937.
- ATP + Inositol 1,3,4,6-tetrakisphosphate <=> ADP + Inositol 1,3,4,5,6-pentakisphosphate in the cytosol. ATP:1D-myo-inositol-1,3,4,6-tetrakisphosphate 5-phosphotransferase (EC 2.7.1.140), encoded by 47715__SBML_DOToSBML_DOT__peg_._2640 or 47715__SBML_DOToSBML_DOT__peg_._803.
- H2O + Inositol 4-phosphate => Phosphate + L-Inositol in the cytosol. 1D-myo-Inositol 4-phosphate phosphohydrolase (EC 3.1.3.25), encoded by 47715__SBML_DOToSBML_DOT__peg_._937.
- 2-Inosose => H2O + DKDI in the cytosol. 2,4,6/3,5-Pentahydroxycyclohexanone hydro-lyase (EC 4.2.1.44), encoded by 47715__SBML_DOToSBML_DOT__peg_._1402.
- H2O + DKDI => H+ + 5-Deoxy glucuronic acid in the cytosol. 3D-(3,5/4)-Trihydroxycyclohexane-1,2-dione acylhydrolase (decyclizing) (EC 3.7.1.-, 3.7.1.22), encoded by 47715__SBML_DOToSBML_DOT__peg_._1405.
- 5-Deoxy glucuronic acid <=> DKH in the cytosol. 5-Deoxy-glucuranate isomerase (EC 5.3.1.-), encoded by 47715__SBML_DOToSBML_DOT__peg_._1407.

Genes: 47715__SBML_DOToSBML_DOT__peg_._937, 47715__SBML_DOToSBML_DOT__peg_._2640, 47715__SBML_DOToSBML_DOT__peg_._803, 47715__SBML_DOToSBML_DOT__peg_._1407, 47715__SBML_DOToSBML_DOT__peg_._1402, 47715__SBML_DOToSBML_DOT__peg_._1405